One subsystem of iCN718 strain model 470.774, a genome-scale metabolic model of Acinetobacter baumannii strain 470.774: 11 reactions and 18 genes.

- ATP C10H12N5O13P3 + TRNA(Trp) + L-Tryptophan -> AMP C10H12N5O7P + Diphosphate + L-Tryptophanyl-tRNA(Trp) in the cytosol. Tryptophanyl-tRNA synthetase (EC 6.1.1.2), encoded by ABAYE0788.
- H2O + Indole 3 acetamide C10H10N2O <-> Indole 3 acetate C10H8NO2 + Ammonium in the cytosol. Amidase (EC 3.5.1.4), encoded by ABAYE1700 or ABAYE2422.
- L Formylkynurenine C11H12N2O4 + H2O <-> L-Alanine + H+ + N-Formylanthranilate in the cytosol. L-Formylkynurenine hydrolase (EC 3.7.1.3), encoded by ABAYE1599.
- L Kynurenine C10H12N2O3 + H2O <-> L-Alanine + Anthranilate + H+ in the cytosol. Kynureninase (EC 3.7.1.3), encoded by ABAYE1599.
- H2O + 3 Hydroxy L kynurenine C10H12N2O4 <-> 3 Hydroxyanthranilate C7H7NO3 + L-Alanine in the cytosol. 3 Hydroxy L kynurenine hydrolase (EC 3.7.1.3), encoded by ABAYE1599.
- 2 3 Hydroxyanthranilate C7H7NO3 + 2 O2 -> Cinnavalinante + 2 Hydrogen peroxide in the cytosol. CTLSE, encoded by ABAYE2270 or ABAYE2342 or ABAYE3366.
- H+ + Indolepyruvate C11H8NO3 <-> CO2 + Indole 3 acetaldehyde C10H9NO in the cytosol. Indole 3 pyruvate decarboxylase (EC 4.1.1.43, 4.1.1.74), encoded by ABAYE1030.
- H2O + Indole 3 acetaldehyde C10H9NO + Nicotinamide adenine dinucleotide -> 2 H+ + Indole 3 acetate C10H8NO2 + Nicotinamide adenine dinucleotide - reduced in the cytosol. Aldehyde dehydrogenase (indole-3-acetaldehyde, NAD) (EC 1.2.1.3), encoded by ABAYE1028 or ABAYE1460 or ABAYE2333 or ABAYE2837.
- H2O + Indole 3 acetaldehyde C10H9NO + Nicotinamide adenine dinucleotide phosphate -> 2 H+ + Indole 3 acetate C10H8NO2 + Nicotinamide adenine dinucleotide phosphate - reduced in the cytosol. Aldehyde dehydrogenase  indole 3 acetaldehyde  NADP (EC 1.2.1.5), encoded by ABAYE1028 or ABAYE1460 or ABAYE2333 or ABAYE2837.
- 2 Oxoadipate + Coenzyme A + Nicotinamide adenine dinucleotide -> CO2 + Glutaryl-CoA mitochondria + Nicotinamide adenine dinucleotide - reduced in the cytosol. ODH2E, encoded by ABAYE0780.
- 5-Methyltetrahydrofolate + 3-(2-Aminoethyl)-1H-indol-5-ol <-> 5-Formyltetrahydrofolate + H2O + 5-MeOT in the cytosol. MTFF, encoded by ABAYE0624 or ABAYE2481 or ABAYE2566 or ABAYE2771 or ABAYE2871.

Genes: ABAYE0788, ABAYE1028, ABAYE1460, ABAYE2333, ABAYE2837, ABAYE1700, ABAYE2422, ABAYE1599, ABAYE1030, ABAYE2270, ABAYE2342, ABAYE3366, ABAYE0780, ABAYE0624, ABAYE2481, ABAYE2566, ABAYE2771, ABAYE2871

Subsystem: Tryptophan metabolism